oxylipin metabolism in an organism or community that the file does not name
Subsystem of Model Exported from COBRA Toolbox (emilpaulitz/PCM), a genome-scale metabolic model of an organism or community that the file does not name. It holds 7 reactions and 7 genes.

1. 13-lipoperoxidase (LOX_h_EXP_1), EC 1.13.11.12
   O2, oxygen [chloroplast] + [FA0101] FA 18:3(9Z,12Z,15Z) [chloroplastMembrane] + 0.381259 prot_G00198 [chloroplast] → [FA0200] FA 18:3;O2 [(9Z,11E,15Z)-(13S)-Hydroperoxyoctadeca-9,11,15-trienoate] [chloroplastMembrane]
   Genes: ATYo_0_1G60310

2. Allene oxide synthase (AOS_h), EC 4.2.1.92
   [FA0200] FA 18:3;O2 [(9Z,11E,15Z)-(13S)-Hydroperoxyoctadeca-9,11,15-trienoate] [chloroplastMembrane] + 0.02522 prot_G01553 [chloroplast] → [FA0200] FA 18:4;O [(9Z)-(13S)-12,13-Epoxyoctadeca-9,11,15-trienoate] [chloroplastMembrane] + H2O, water [chloroplast]
   Genes: ATYo_0_5G41860

3. Allene oxide cyclase (AOX_h_EXP_1), EC 5.3.99.6
   [FA0200] FA 18:4;O [(9Z)-(13S)-12,13-Epoxyoctadeca-9,11,15-trienoate] [chloroplastMembrane] + 0.0860815 prot_G00910 [chloroplast] → [FA0201] FA 18:4;O [(15Z)-12-Oxophyto-10,15-dienoate] [chloroplastMembrane]
   Genes: ATYo_0_3G34700

4. Allene oxide cyclase (AOX_h_EXP_2), EC 5.3.99.6
   [FA0200] FA 18:4;O [(9Z)-(13S)-12,13-Epoxyoctadeca-9,11,15-trienoate] [chloroplastMembrane] + 0.0854074 prot_G00800 [chloroplast] → [FA0201] FA 18:4;O [(15Z)-12-Oxophyto-10,15-dienoate] [chloroplastMembrane]
   Genes: ATYo_0_3G34710

5. Allene oxide cyclase (AOX_h_EXP_3), EC 5.3.99.6
   [FA0200] FA 18:4;O [(9Z)-(13S)-12,13-Epoxyoctadeca-9,11,15-trienoate] [chloroplastMembrane] + 0.0878963 prot_G00895 [chloroplast] → [FA0201] FA 18:4;O [(15Z)-12-Oxophyto-10,15-dienoate] [chloroplastMembrane]
   Genes: ATYo_0_3G34720

6. 13-lipoperoxidase (LOX_h_EXP_2), EC 1.13.11.12
   O2, oxygen [chloroplast] + [FA0101] FA 18:3(9Z,12Z,15Z) [chloroplastMembrane] + 0.382214 prot_G00169 [chloroplast] → [FA0200] FA 18:3;O2 [(9Z,11E,15Z)-(13S)-Hydroperoxyoctadeca-9,11,15-trienoate] [chloroplastMembrane]
   Genes: ATYo_0_1G65020

7. 13-lipoperoxidase (LOX_h_EXP_3), EC 1.13.11.12
   O2, oxygen [chloroplast] + [FA0101] FA 18:3(9Z,12Z,15Z) [chloroplastMembrane] + 0.372339 prot_G00791 [chloroplast] → [FA0200] FA 18:3;O2 [(9Z,11E,15Z)-(13S)-Hydroperoxyoctadeca-9,11,15-trienoate] [chloroplastMembrane]
   Genes: ATYo_0_3G41050